One subsystem of Homo sapiens (RyanYip-Kat/scCompass), a genome-scale metabolic model of Homo sapiens: 9 reactions and 13 genes.

1. Phenylalanine transaminase, EC 2.6.1.1, 2.6.1.5, 2.6.1.57
   2-Oxoglutarate + L-Phenylalanine <=> L-Glutamate + Phenylpyruvate  (cytosol)
   Genes: GOT1

2. Phenylpyruvate:oxygen oxidoreductase (hydroxylating,decarboxylating), EC 1.13.11.27
   O2 + Phenylpyruvate => 2-Hydroxyphenylacetate + CO2  (cytosol)
   Genes: HPD

3. L-Phenylalanine:2-oxoglutarate aminotransferase, mitochondria, EC 2.6.1.1, 2.6.1.5, 2.6.1.57
   2-Oxoglutarate + L-Phenylalanine <=> L-Glutamate + Phenylpyruvate  (mitochondria)
   Genes: GOT2 or TAT

4. L-Phenylalanine carboxy-lyase, EC 4.1.1.28, 4.1.1.53
   H+ + L-Phenylalanine => CO2 + Phenethylamine  (cytosol)
   Genes: DDC

5. Phenethylamine oxidase, EC 1.4.3.21, 1.4.3.22, 1.4.3.4
   H2O + O2 + Phenethylamine => Hydrogen peroxide + Ammonium + Phenylacetaldehyde  (cytosol)
   Genes: AOC2 or AOC1 or MAOB or MAOA or AOC2

6. Aldehyde dehydrogenase (phenylacetaldehyde, NAD), EC 1.2.1.39, 1.2.1.5
   H2O + NAD+ + Phenylacetaldehyde => 2 H+ + NADH + Phenylacetic acid  (cytosol)
   Genes: ALDH3B1 or ALDH3B2 or ALDH3A1 or ALDH1A3

7. Phenylacetate-CoA ligase, EC 6.2.1.30
   ATP + CoA + Phenylacetic acid => AMP + Phenylacetyl-CoA + Diphosphate  (cytosol)

8. Phenylacetyl-CoA:L-glutamine alpha-N-phenylacetyltransferase, EC 2.3.1.14
   L-Glutamine + Phenylacetyl-CoA => CoA + Pheacgln c  (cytosol)

9. ALDD19x P, EC 1.2.1.19, 1.2.1.5
   H2O + NADP+ + Phenylacetaldehyde => 2 H+ + NADPH + Phenylacetic acid  (cytosol)
   Genes: ALDH3B1 or ALDH3B2 or ALDH3A1 or ALDH1A3

Genes: ALDH3B1, ALDH3B2, ALDH3A1, ALDH1A3, AOC2, AOC1, MAOB, MAOA, GOT1, GOT2, TAT, DDC, HPD

Subsystem: Phenylalanine metabolism